Cardiolipin Biosynthesis CL(22:5(4Z,7Z,10Z,13Z,16Z)/18:2(9Z,12Z)/16:0/22:5(4Z,7Z,10Z,13Z,16Z)) (SMP0705004)

Organism: Rattus norvegicus
Category: Metabolite Pathway / Metabolic

Description
Cardiolipin (CL) is an important component of the inner mitochondrial membrane where it constitutes about 20% of the total lipid composition. It is essential for the optimal function of numerous enzymes that are involved in mitochondrial energy metabolism (Wikipedia). Cardiolipin biosynthesis occurs mainly in the mitochondria, but there also exists an alternative synthesis route for CDP-diacylglycerol that takes place in the endoplasmic reticulum. This second route may supplement this pathway. All membrane-localized enzymes are coloured dark green in the image. First, dihydroxyacetone phosphate (or glycerone phosphate) from glycolysis is used by the cytosolic enzyme glycerol-3-phosphate dehydrogenase [NAD(+)] to synthesize sn-glycerol 3-phosphate. Second, the mitochondrial outer membrane enzyme glycerol-3-phosphate acyltransferase esterifies an acyl-group to the sn-1 position of sn-glycerol 3-phosphate to form 1-acyl-sn-glycerol 3-phosphate (lysophosphatidic acid or LPA). Third, the enzyme 1-acyl-sn-glycerol-3-phosphate acyltransferase converts LPA into phosphatidic acid (PA or 1,2-diacyl-sn-glycerol 3-phosphate) by esterifying an acyl-group to the sn-2 position of the glycerol backbone. PA is then transferred to the inner mitochondrial membrane to continue cardiolipin synthesis. Fourth, magnesium-dependent phosphatidate cytidylyltransferase catalyzes the conversion of PA into CDP-diacylglycerol. Fifth, CDP-diacylglycerol--glycerol-3-phosphate 3-phosphatidyltransferase synthesizes phosphatidylglycerophosphate (PGP). Sixth, phosphatidylglycerophosphatase and protein-tyrosine phosphatase dephosphorylates PGP to form phosphatidylglycerol (PG). Last, cardiolipin synthase catalyzes the synthesis of cardiolipin by transferring a phosphatidyl group from a second CDP-diacylglycerol to PG. It requires a divalent metal cation cofactor.

References
PMID 15057822, PMID 22673903, PMID 15489334, PMID 15632090